Fatty acid activation in Sphingobium amiense NBRC 102518
Subsystem of EMBL GEMs Sphingobium amiense NBRC 102518, a genome-scale metabolic model of Sphingobium amiense NBRC 102518. It holds 3 reactions and 4 genes.
The model file names no subsystems; reactions are grouped by the subsystem or pathway that their identifiers have in BiGG, VMH, KEGG or MetaCyc, so a group may be only a fragment of its pathway.

1. Fatty acid  CoA ligase  hexadecanoate, EC 6.2.1.3
   ATP + CoA + Hexadecanoate (n-C16:0) → AMP + Palmitoyl-CoA (n-C16:0CoA) + Diphosphate  (cytosol)
   Genes: WP_066700036.1 or WP_066700190.1 or WP_066700590.1 or WP_066701818.1

2. Fatty acid  CoA ligase  hexadecenoate
   ATP + CoA + Hexadecenoate (n-C16:1) → AMP + Hexadecenoyl-CoA (n-C16:1CoA) + Diphosphate  (cytosol)
   Genes: WP_066700190.1 or WP_066700590.1 or WP_066701818.1

3. Fatty acid  CoA ligase  octadecenoate
   ATP + CoA + Octadecenoate (n-C18:1) → AMP + Octadecenoyl-CoA (n-C18:1CoA) + Diphosphate  (cytosol)
   Genes: WP_066700190.1 or WP_066700590.1 or WP_066701818.1

Genes: WP_066700036.1, WP_066700190.1, WP_066700590.1, WP_066701818.1